GCA_002222615.2 (dienerlab/2026_strain_course): poly(ribitol phosphate) wall teichoic acid biosynthesis II (S. aureus)
Organism: an organism or community that the file does not name
4 reactions and 4 genes.

reaction | equation | compartment | EC | gene rule | PMID
ATP phosphohydrolase (protein-secreting) | H2O + ATP -> H+ + ADP + Phosphate | cytosol | 7.1.2.2 | CP022412_2_2487 or CP022412_2_2891 or CP022412_2_2881 | -
UDP-N-acetyl-D-glucosamine 2-epimerase | H2O + UDP-N-acetylglucosamine -> UDP + N-Acetyl-D-mannosamine | cytosol | 5.1.3.14 | - | -
UDP-N-acetyl-D-glucosamine 2-epimerase | UDP-N-acetylglucosamine <-> UDP-N-acetyl-D-mannosamine | cytosol | 5.1.3.14 | CP022412_2_2943 | -
N-acetyl-D-mannosamine N-acetylmannosaminohydrolase | H2O + UDP-N-acetyl-D-mannosamine -> UDP + N-Acetyl-D-mannosamine | cytosol | 5.1.3.14 | CP022412_2_2943 | -